Glycerophospholipid metabolism in Escherichia coli H263 (part 1 of 2)
Subsystem of AGORA2 Escherichia coli H263, a genome-scale metabolic model of Escherichia coli H263, version 2.01. It holds 204 reactions and 78 genes.

1. 2-Acyl-1-(1-alkenyl)-sn-glycero-3-phosphate hydrolase (AAGPH)
   2-Acyl-1-(1-Alkenyl)-Sn-Glycero-3-Phosphate + H2O ⇌ 1-Alkenyl-2-acylglycerol + 2 H+ + phosphate  (cytosol)
   Genes: WP_001298457.1

2. CDPcholine:1-alkenyl-2-acylglycerol cholinephosphotransferase (AAGCPT)
   1-Alkenyl-2-acylglycerol + CDPcholine ⇌ Choline plasmalogen + CMP + H+  (cytosol)
   Genes: WP_001296197.1

3. Acetyl-CoA:1-alkyl-sn-glycero-3-phosphate 2-O-acetyltransferase (AGPAT)
   1-alkyl-sn-glycerol 3-phosphate(1-) + Acetyl-CoA + H+ ⇌ 2-Acetyl-1-alkyl-sn-glycero-3-phosphate + CoA  (cytosol)
   Genes: ERLG_RS13525 or WP_000989442.1

4. 14-methyl-hexa-decanoyl-ACP[acyl-carrier-protein] transferase (AIHPDCOATA), EC 2.3.1.180
   14-methyl-hexa-decanoyl-ACP + CoA ⇌ acyl carrier protein + fa12coa,Anteiso-C17:0 CoA Anteisoheptadecanoyl-CoA  (cytosol)
   Genes: ERLG_RS20145 or ERLG_RS12175
   MetaNetX MNXR53361

5. 2-methylbutanoyl-CoA[acyl-carrier-protein] transferase (2MBCOATA), EC 2.3.1.180
   2-methylbutanoyl-CoA(4-) + acyl carrier protein ⇌ 2-methylbutanoyl-ACP,2-methylbutyryl-ACP + CoA  (cytosol)
   Genes: ERLG_RS20145 or ERLG_RS12175
   MetaNetX MNXR53357

6. 12-methyl-tetra-decanoyl-ACP[acyl-carrier-protein] transferase (AIPDCOATA), EC 2.3.1.180
   12-methyl-tetra-decanoyl-ACP + CoA ⇌ acyl carrier protein + fa4coa,Anteiso-C15:0 CoA Anteisopentadecanoyl-CoA  (cytosol)
   Genes: ERLG_RS20145 or ERLG_RS12175
   MetaNetX MNXR53360

7. 2-methylpropionyl-CoA[acyl-carrier-protein] transferase (IBCOATA), EC 2.3.1.180
   acyl carrier protein + isobutyryl-CoA(4-) ⇌ 2-methylpropionyl-ACP,isobutyryl-ACP + CoA  (cytosol)
   Genes: ERLG_RS20145 or ERLG_RS12175
   MetaNetX MNXR53359

8. 14-methyl-pentadecanoyl-ACP[acyl-carrier-protein] transferase (IHDCOATA), EC 2.3.1.180
   14-methyl-pentadecanoyl-ACP + CoA ⇌ acyl carrier protein + fa6coa,Iso-C16:0 CoA Isohexadecanoyl-CoA  (cytosol)
   Genes: ERLG_RS12175 or ERLG_RS20145
   MetaNetX MNXR53365

9. 15-methyl-hexa-decanoyl-ACP[acyl-carrier-protein] transferase (IHPDCOATA), EC 2.3.1.180
   15-methyl-hexa-decanoyl-ACP + CoA ⇌ acyl carrier protein + fa11coa, Iso-C17:0 CoA Isoheptadecanoyl-CoA  (cytosol)
   Genes: ERLG_RS20145 or ERLG_RS12175
   MetaNetX MNXR53363

10. 13-methyl-tetra-decanoyl-ACP[acyl-carrier-protein] transferase (IPDCOATA), EC 2.3.1.180
   13-methyl-tetra-decanoyl-ACP + CoA ⇌ acyl carrier protein + fa3coa,Iso-C15:0 CoA Isopentadecanoyl-CoA  (cytosol)
   Genes: ERLG_RS12175 or ERLG_RS20145
   MetaNetX MNXR53362

11. 12-methyl-tridecanoyl-ACP[acyl-carrier-protein] transferase (ITDCOATA), EC 2.3.1.180
   12-methyl-tridecanoyl-ACP + CoA ⇌ acyl carrier protein + fa1coa,Iso-C14:0 CoA Isotetradecanoyl-CoA  (cytosol)
   Genes: ERLG_RS20145 or ERLG_RS12175
   MetaNetX MNXR53364

12. 3-methylbutanoyl-CoA[acyl-carrier-protein] transferase (IVCOATA), EC 2.3.1.180
   acyl carrier protein + Isovaleryl-CoA ⇌ 3-methylbutanoyl-ACP,isovaleryl-ACP + CoA  (cytosol)
   Genes: ERLG_RS20145 or ERLG_RS12175
   MetaNetX MNXR53358

13. hexadecanoyl-ACP[acyl-carrier-protein] transferase (PMTCOATA), EC 2.3.1.180
   CoA + Palmitoyl-ACP (n-C16:0ACP) ⇌ acyl carrier protein + Palmitoyl-CoA (n-C16:0CoA)  (cytosol)
   Genes: ERLG_RS20145 or ERLG_RS12175
   MetaNetX MNXR78083

14. stearyl-ACP[acyl-carrier-protein] transferase (STCOATA), EC 2.3.1.180
   CoA + Octadecanoyl-ACP (n-C18:0ACP) ⇌ acyl carrier protein + Stearoyl-CoA (n-C18:0CoA)  (cytosol)
   Genes: ERLG_RS20145 or ERLG_RS12175
   MetaNetX MNXR53368

15. tetradecanoyl-ACP[acyl-carrier-protein] transferase (TDCOATA), EC 2.3.1.180
   CoA + Myristoyl-ACP (n-C14:0ACP) ⇌ acyl carrier protein + Tetradecanoyl-CoA (n-C14:0CoA)  (cytosol)
   Genes: ERLG_RS12175 or ERLG_RS20145
   MetaNetX MNXR53366

16. myristoyl-1-acylglycerol-3-phosphate O-acyltransferase (ACOAAGPAT140), EC 2.3.1.51
   1-tetradecanoyl-sn-glycerol 3-phosphate + Tetradecanoyl-CoA (n-C14:0CoA) → CoA + 1,2-ditetradecanoyl-sn-glycerol 3-phosphate  (cytosol)
   Genes: WP_000965712.1 or ERLG_RS18515
   MetaNetX MNXR94333

17. CDP-diacylglycerol synthetase (n-C14:0) (DASYN140), EC 2.7.7.41
   CTP + H+ + 1,2-ditetradecanoyl-sn-glycerol 3-phosphate → CDP-1,2-ditetradecanoylglycerol + Diphosphate  (cytosol)
   Genes: ERLG_RS06675 or WP_000922441.1 or ERLG_RS14905
   MetaNetX MNXR82152

18. CDP-Diacylglycerol pyrophostatase (n-C14:0) (CDAPPA140), EC 3.6.1.26
   CDP-1,2-ditetradecanoylglycerol + H2O → CMP + 2 H+ + 1,2-ditetradecanoyl-sn-glycerol 3-phosphate  (cytosol)
   Genes: ERLG_RS03000 or WP_000709001.1
   MetaNetX MNXR81884

19. Phosphatidylglycerol synthase (n-C14:0) (PGSA140), EC 2.7.8.5
   CDP-1,2-ditetradecanoylglycerol + Glycerol 3-phosphate → CMP + H+ + Phosphatidylglycerophosphate (ditetradecanoyl, n-C14:0)  (cytosol)
   Genes: WP_001160187.1 or ERLG_RS14910 or ERLG_RS12750
   MetaNetX MNXR69693

20. phosphatidylglycerol phosphate phosphatase (n-C14:0) (PGPP140), EC 3.1.3.27
   H2O + Phosphatidylglycerophosphate (ditetradecanoyl, n-C14:0) → Phosphatidylglycerol (ditetradecanoyl, n-C14:0) + phosphate  (cytosol)
   Genes: (WP_000154049.1 or ERLG_RS23175) or (WP_001256553.1 or ERLG_RS00870)
   MetaNetX MNXR94243

21. myristoyl-cardiolipin synthase (CLPNS140), EC 2.7.8.-
   2 Phosphatidylglycerol (ditetradecanoyl, n-C14:0) ⇌ cardiolipin (tetratetradecanoyl, n-C14:0) + Glycerol  (cytosol)
   Genes: ERLG_RS21585 or ERLG_RS01530
   MetaNetX MNXR94338

22. palmitoyl-cardiolipin synthase (CLPNS160), EC 2.7.8.-
   2 Phosphatidylglycerol (dihexadecanoyl, n-C16:0) ⇌ cardiolipin (tetrahexadecanoyl, n-C16:0) + Glycerol  (cytosol)
   Genes: ERLG_RS21585 or ERLG_RS01530
   MetaNetX MNXR80553

23. stearoyl-cardiolipin synthase (CLPNS180), EC 2.7.8.-
   2 Phosphatidylglycerol (dioctadecanoyl, n-C18:0) ⇌ cardiolipin (tetraoctadecanoyl, n-C18:0) + Glycerol  (cytosol)
   Genes: ERLG_RS01530 or ERLG_RS21585
   MetaNetX MNXR80555

24. anteisopentadecanoyl-cardiolipin synthase (CLPNSAI15), EC 2.7.8.-
   2 Phosphatidylglycerol (12-methyl-tetradecanoyl, anteiso-C15) ⇌ cardiolipin (12-methyl-tetradecanoyl, anteiso-C15) + Glycerol  (cytosol)
   Genes: ERLG_RS01530 or ERLG_RS21585
   MetaNetX MNXR80560

25. anteisoheptadecanoyl-cardiolipin synthase (CLPNSAI17), EC 2.7.8.-
   2 Phosphatidylglycerol (14-methyl-hexadecanoyl, anteiso-C17) ⇌ cardiolipin (14-methyl-hexadecanoyl, anteiso-C17) + Glycerol  (cytosol)
   Genes: ERLG_RS01530 or ERLG_RS21585
   MetaNetX MNXR80557

26. isotetradecanoyl-cardiolipin synthase (CLPNSI14), EC 2.7.8.-
   2 Phosphatidylglycerol (12-methyltridecanoyl, iso-C14) ⇌ cardiolipin (12-methyl-tridecanoyl, iso-C14) + Glycerol  (cytosol)
   Genes: ERLG_RS01530 or ERLG_RS21585
   MetaNetX MNXR80558

27. isopentadecanoyl-cardiolipin synthase (CLPNSI15), EC 2.7.8.-
   2 Phosphatidylglycerol (13-methyltetradecanoyl, iso-C15) ⇌ cardiolipin (13-methyl-tetradecanoyl, iso-C15) + Glycerol  (cytosol)
   Genes: ERLG_RS01530 or ERLG_RS21585
   MetaNetX MNXR80559

28. isohexadecanoyl-cardiolipin synthase (CLPNSI16), EC 2.7.8.-
   2 Phosphatidylglycerol (14-methylpentadecanoyl, iso-C16) ⇌ cardiolipin (14-methyl-pentadecanoyl, iso-C16) + Glycerol  (cytosol)
   Genes: ERLG_RS21585 or ERLG_RS01530
   MetaNetX MNXR80561

29. isoheptadecanoyl-cardiolipin synthase (CLPNSI17), EC 2.7.8.-
   2 Phosphatidylglycerol (15-methyl-hexadecanoyl, iso-C17) ⇌ cardiolipin (15-methyl-hexadecanoyl, iso-C17) + Glycerol  (cytosol)
   Genes: ERLG_RS01530 or ERLG_RS21585
   MetaNetX MNXR80556

30. Glycerol dehydrogenase (GLYCDx), EC 1.1.1.6
   Glycerol + NAD+ → glycerone + H+ + NADH  (cytosol)
   Genes: (ERLG_RS03160 or ERLG_RS22425 or WP_000374010.1) or (WP_000374010.1 or ERLG_RS22425 or ERLG_RS03160)
   MetaNetX MNXR69172

31. Glycerol Kinase (GLYK), EC 2.7.1.30
   ATP + Glycerol → ADP + Glycerol 3-phosphate + H+  (cytosol)
   Genes: WP_000136788.1 or ERLG_RS03040
   Rhea 21647; KEGG R00847; MetaNetX MNXR100348

32. glycerol-3-phosphate acyltransferase (C12:0) (G3PAT120), EC 2.3.1.15
   Dodecanoyl-ACP (n-C12:0ACP) + Glycerol 3-phosphate → 1-acyl-sn-glycerol 3-phosphate(2-) + acyl carrier protein  (cytosol)
   Genes: (WP_001272796.1 or ERLG_RS03475) or (ERLG_RS20155 and ERLG_RS18750)
   MetaNetX MNXR55513

33. 1-tetradecanoyl-sn-glycerol 3-phosphate O-acyltransferase (n-C12:0) (AGPAT120), EC 2.3.1.51
   1-acyl-sn-glycerol 3-phosphate(2-) + Dodecanoyl-ACP (n-C12:0ACP) → acyl carrier protein + 1,2-didodecanoyl-sn-glycerol 3-phosphate  (cytosol)
   Genes: WP_000965712.1 or ERLG_RS18515
   MetaNetX MNXR68311

34. CDP-diacylglycerol synthetase (n-C12:0) (DASYN120), EC 2.7.7.41
   CTP + H+ + 1,2-didodecanoyl-sn-glycerol 3-phosphate → CDP-1,2-didodecanoylglycerol + Diphosphate  (cytosol)
   Genes: WP_000922441.1 or ERLG_RS14905 or ERLG_RS06675
   MetaNetX MNXR68647

35. CDP-Diacylglycerol pyrophostatase (n-C12:0) (CDAPPA120), EC 3.6.1.26
   CDP-1,2-didodecanoylglycerol + H2O → CMP + 2 H+ + 1,2-didodecanoyl-sn-glycerol 3-phosphate  (cytosol)
   Genes: ERLG_RS03000 or WP_000709001.1
   MetaNetX MNXR68488

36. Phosphatidylglycerol synthase (n-C12:0) (PGSA120), EC 2.7.8.5
   CDP-1,2-didodecanoylglycerol + Glycerol 3-phosphate → CMP + H+ + Phosphatidylglycerophosphate (didodecanoyl, n-C12:0)  (cytosol)
   Genes: ERLG_RS12750 or WP_001160187.1 or ERLG_RS14910
   MetaNetX MNXR69692

37. phosphatidylglycerol phosphate phosphatase (n-C14:0) (PGPP120), EC 3.1.3.27
   H2O + Phosphatidylglycerophosphate (didodecanoyl, n-C12:0) → Phosphatidylglycerol (didodecanoyl, n-C12:0) + phosphate  (cytosol)
   Genes: (WP_000154049.1 or ERLG_RS23175) or (ERLG_RS00870 or WP_001256553.1)
   MetaNetX MNXR69680

38. Phosphatidylserine syntase (n-C12:0) (PSSA120), EC 2.7.8.8
   CDP-1,2-didodecanoylglycerol + L-serine → CMP + H+ + phosphatidylserine (didodecanoyl, n-C12:0)  (cytosol)
   Genes: ERLG_RS09310
   MetaNetX MNXR69812

39. Phosphatidylserine decarboxylase (n-C12:0) (PSD120), EC 4.1.1.65
   H+ + phosphatidylserine (didodecanoyl, n-C12:0) → CO2 + phosphatidylethanolamine (didodecanoyl, n-C12:0)  (cytosol)
   Genes: ERLG_RS08870
   MetaNetX MNXR84034

40. Lysophospholipase L1 (2-acylglycerophosphotidate, n-C12:0) (LPLIPAL1A120), EC 3.1.1.5
   1-acyl-sn-glycerol 3-phosphate(2-) + H2O → laurate + Glycerol 3-phosphate + H+  (cytosol)
   Genes: ERLG_RS01790 or WP_000487668.1
   MetaNetX MNXR3269

41. glycerol-3-phosphate acyltransferase (C14:0) (G3PAT140), EC 2.3.1.15
   Glycerol 3-phosphate + Myristoyl-ACP (n-C14:0ACP) → 1-tetradecanoyl-sn-glycerol 3-phosphate + acyl carrier protein  (cytosol)
   Genes: (WP_001272796.1 or ERLG_RS03475) or (ERLG_RS18750 and ERLG_RS20155)
   MetaNetX MNXR69065

42. 1-tetradecanoyl-sn-glycerol 3-phosphate O-acyltransferase (n-C14:0) (AGPAT140), EC 2.3.1.51
   1-tetradecanoyl-sn-glycerol 3-phosphate + Myristoyl-ACP (n-C14:0ACP) → acyl carrier protein + 1,2-ditetradecanoyl-sn-glycerol 3-phosphate  (cytosol)
   Genes: WP_000965712.1 or ERLG_RS18515
   MetaNetX MNXR81582

43. Lysophospholipase L1 (2-acylglycerophosphotidate, n-C14:0) (LPLIPAL1A140), EC 3.1.1.5
   1-tetradecanoyl-sn-glycerol 3-phosphate + H2O → Glycerol 3-phosphate + H+ + tetradecanoate (n-C14:0)  (cytosol)
   Genes: WP_000487668.1 or ERLG_RS01790
   MetaNetX MNXR3270

44. glycerol-3-phosphate acyltransferase (C14:1) (G3PAT141), EC 2.3.1.15
   Glycerol 3-phosphate + cis-tetradec-7-enoyl-[acyl-carrier protein] (n-C14:1) → 1-tetradec-7-enoyl-sn-glycerol 3-phosphate + acyl carrier protein  (cytosol)
   Genes: (ERLG_RS03475 or WP_001272796.1) or (ERLG_RS20155 and ERLG_RS18750)
   MetaNetX MNXR69066

45. 1-tetradec-7-enoyl-sn-glycerol 3-phosphate O-acyltransferase (n-C14:1) (AGPAT141), EC 2.3.1.51
   1-tetradec-7-enoyl-sn-glycerol 3-phosphate + cis-tetradec-7-enoyl-[acyl-carrier protein] (n-C14:1) → acyl carrier protein + 1,2-ditetradec-7-enoyl-sn-glycerol 3-phosphate  (cytosol)
   Genes: ERLG_RS18515 or WP_000965712.1
   MetaNetX MNXR68313

46. CDP-diacylglycerol synthetase (n-C14:1) (DASYN141), EC 2.7.7.41
   CTP + H+ + 1,2-ditetradec-7-enoyl-sn-glycerol 3-phosphate → CDP-1,2-ditetradec-7-enoylglycerol + Diphosphate  (cytosol)
   Genes: ERLG_RS06675 or WP_000922441.1 or ERLG_RS14905
   MetaNetX MNXR68649

47. CDP-Diacylglycerol pyrophostatase (n-C14:1) (CDAPPA141), EC 3.6.1.26
   CDP-1,2-ditetradec-7-enoylglycerol + H2O → CMP + 2 H+ + 1,2-ditetradec-7-enoyl-sn-glycerol 3-phosphate  (cytosol)
   Genes: ERLG_RS03000 or WP_000709001.1
   MetaNetX MNXR68490

48. Phosphatidylglycerol synthase (n-C14:1) (PGSA141), EC 2.7.8.5
   CDP-1,2-ditetradec-7-enoylglycerol + Glycerol 3-phosphate → CMP + H+ + Phosphatidylglycerophosphate (ditetradec-7-enoyl, n-C14:1)  (cytosol)
   Genes: WP_001160187.1 or ERLG_RS14910 or ERLG_RS12750
   MetaNetX MNXR69694

49. phosphatidylglycerol phosphate phosphatase (n-C14:1) (PGPP141), EC 3.1.3.27
   H2O + Phosphatidylglycerophosphate (ditetradec-7-enoyl, n-C14:1) → Phosphatidylglycerol (ditetradec-7-enoyl, n-C14:1) + phosphate  (cytosol)
   Genes: (WP_000154049.1 or ERLG_RS23175) or (WP_001256553.1 or ERLG_RS00870)
   MetaNetX MNXR94244

50. Phosphatidylserine syntase (n-C14:1) (PSSA141), EC 2.7.8.8
   CDP-1,2-ditetradec-7-enoylglycerol + L-serine → CMP + H+ + phosphatidylserine (ditetradec-7-enoyl, n-C14:1)  (cytosol)
   Genes: ERLG_RS09310
   MetaNetX MNXR69814

51. Phosphatidylserine decarboxylase (n-C14:1) (PSD141), EC 4.1.1.65
   H+ + phosphatidylserine (ditetradec-7-enoyl, n-C14:1) → CO2 + phosphatidylethanolamine (ditetradec-7-enoyl, n-C14:1)  (cytosol)
   Genes: ERLG_RS08870
   MetaNetX MNXR94266

52. Lysophospholipase L1 (2-acylglycerophosphotidate, n-C14:1) (LPLIPAL1A141), EC 3.1.1.5
   1-tetradec-7-enoyl-sn-glycerol 3-phosphate + H2O → Glycerol 3-phosphate + H+ + tetradecenoate (n-C14:1)  (cytosol)
   Genes: WP_000487668.1 or ERLG_RS01790
   MetaNetX MNXR69333

53. glycerol-3-phosphate acyltransferase (C16:0) (G3PAT160), EC 2.3.1.15
   Glycerol 3-phosphate + Palmitoyl-ACP (n-C16:0ACP) → 1-hexadecanoyl-sn-glycerol 3-phosphate + acyl carrier protein  (cytosol)
   Genes: (ERLG_RS03475 or WP_001272796.1) or (ERLG_RS18750 and ERLG_RS20155)
   MetaNetX MNXR69067

54. palmitoyl-1-acylglycerol-3-phosphate O-acyltransferase (ACOAAGPAT160), EC 2.3.1.51
   1-hexadecanoyl-sn-glycerol 3-phosphate + Palmitoyl-CoA (n-C16:0CoA) → CoA + 1,2-dihexadecanoyl-sn-glycerol 3-phosphate  (cytosol)
   Genes: WP_000965712.1 or ERLG_RS18515
   MetaNetX MNXR94332

55. CDP-diacylglycerol synthetase (n-C16:0) (DASYN160), EC 2.7.7.41
   CTP + H+ + 1,2-dihexadecanoyl-sn-glycerol 3-phosphate → CDP-1,2-dihexadecanoylglycerol + Diphosphate  (cytosol)
   Genes: ERLG_RS14905 or WP_000922441.1 or ERLG_RS06675
   MetaNetX MNXR82153

56. CDP-Diacylglycerol pyrophostatase (n-C16:0) (CDAPPA160), EC 3.6.1.26
   CDP-1,2-dihexadecanoylglycerol + H2O → CMP + 2 H+ + 1,2-dihexadecanoyl-sn-glycerol 3-phosphate  (cytosol)
   Genes: ERLG_RS03000 or WP_000709001.1
   MetaNetX MNXR81885

57. Phosphatidylglycerol synthase (n-C16:0) (PGSA160), EC 2.7.8.5
   CDP-1,2-dihexadecanoylglycerol + Glycerol 3-phosphate → CMP + H+ + Phosphatidylglycerophosphate (dihexadecanoyl, n-C16:0)  (cytosol)
   Genes: ERLG_RS12750 or WP_001160187.1 or ERLG_RS14910
   MetaNetX MNXR69695

58. phosphatidylglycerol phosphate phosphatase (n-C16:0) (PGPP160), EC 3.1.3.27
   H2O + Phosphatidylglycerophosphate (dihexadecanoyl, n-C16:0) → Phosphatidylglycerol (dihexadecanoyl, n-C16:0) + phosphate  (cytosol)
   Genes: (ERLG_RS23175 or WP_000154049.1) or (ERLG_RS00870 or WP_001256553.1)
   MetaNetX MNXR69683

59. Phosphatidylserine syntase (n-C16:0) (PSSA160), EC 2.7.8.8
   CDP-1,2-dihexadecanoylglycerol + L-serine → CMP + H+ + phosphatidylserine (dihexadecanoyl, n-C16:0)  (cytosol)
   Genes: ERLG_RS09310
   MetaNetX MNXR69815

60. Phosphatidylserine decarboxylase (n-C16:0) (PSD160), EC 4.1.1.65
   H+ + phosphatidylserine (dihexadecanoyl, n-C16:0) → CO2 + phosphatidylethanolamine (dihexadecanoyl, n-C16:0)  (cytosol)
   Genes: ERLG_RS08870
   MetaNetX MNXR69804

61. 1-hexadecanoyl-sn-glycerol 3-phosphate O-acyltransferase (n-C16:0) (AGPAT160), EC 2.3.1.51
   1-hexadecanoyl-sn-glycerol 3-phosphate + Palmitoyl-ACP (n-C16:0ACP) → acyl carrier protein + 1,2-dihexadecanoyl-sn-glycerol 3-phosphate  (cytosol)
   Genes: WP_000965712.1 or ERLG_RS18515
   MetaNetX MNXR81583

62. Lysophospholipase L1 (2-acylglycerophosphotidate, n-C16:0) (LPLIPAL1A160), EC 3.1.1.5
   1-hexadecanoyl-sn-glycerol 3-phosphate + H2O → Glycerol 3-phosphate + H+ + Hexadecanoate (n-C16:0)  (cytosol)
   Genes: WP_000487668.1 or ERLG_RS01790
   MetaNetX MNXR69334

63. glycerol-3-phosphate acyltransferase (C16:1) (G3PAT161), EC 2.3.1.15
   Glycerol 3-phosphate + cis-hexadec-9-enoyl-[acyl-carrier protein] (n-C16:1) → 1-hexadec-9-enoyl-sn-glycerol 3-phosphate + acyl carrier protein  (cytosol)
   Genes: (WP_001272796.1 or ERLG_RS03475) or (ERLG_RS20155 and ERLG_RS18750)
   MetaNetX MNXR82925

64. 1-hexadec-7-enoyl-sn-glycerol 3-phosphate O-acyltransferase (n-C16:1) (AGPAT161), EC 2.3.1.51
   1-hexadec-9-enoyl-sn-glycerol 3-phosphate + cis-hexadec-9-enoyl-[acyl-carrier protein] (n-C16:1) → acyl carrier protein + 1,2-dihexadec-9-enoyl-sn-glycerol 3-phosphate  (cytosol)
   Genes: ERLG_RS18515 or WP_000965712.1
   MetaNetX MNXR81585

65. CDP-diacylglycerol synthetase (n-C16:1) (DASYN161), EC 2.7.7.41
   CTP + H+ + 1,2-dihexadec-9-enoyl-sn-glycerol 3-phosphate → CDP-1,2-dihexadec-9-enoylglycerol + Diphosphate  (cytosol)
   Genes: ERLG_RS06675 or ERLG_RS14905 or WP_000922441.1
   MetaNetX MNXR68652

66. CDP-Diacylglycerol pyrophostatase (n-C16:1) (CDAPPA161), EC 3.6.1.26
   CDP-1,2-dihexadec-9-enoylglycerol + H2O → CMP + 2 H+ + 1,2-dihexadec-9-enoyl-sn-glycerol 3-phosphate  (cytosol)
   Genes: WP_000709001.1 or ERLG_RS03000
   MetaNetX MNXR68493

67. Phosphatidylglycerol synthase (n-C16:1) (PGSA161), EC 2.7.8.5
   CDP-1,2-dihexadec-9-enoylglycerol + Glycerol 3-phosphate → CMP + H+ + Phosphatidylglycerophosphate (dihexadec-9-enoyl, n-C16:1)  (cytosol)
   Genes: ERLG_RS12750 or ERLG_RS14910 or WP_001160187.1
   MetaNetX MNXR69697

68. phosphatidylglycerol phosphate phosphatase (n-C16:1) (PGPP161), EC 3.1.3.27
   H2O + Phosphatidylglycerophosphate (dihexadec-9-enoyl, n-C16:1) → Phosphatidylglycerol (dihexadec-9-enoyl, n-C16:1) + phosphate  (cytosol)
   Genes: (WP_000154049.1 or ERLG_RS23175) or (WP_001256553.1 or ERLG_RS00870)
   MetaNetX MNXR69685

69. Phosphatidylserine syntase (n-C16:1) (PSSA161), EC 2.7.8.8
   CDP-1,2-dihexadec-9-enoylglycerol + L-serine → CMP + H+ + phosphatidylserine (dihexadec-9-enoyl, n-C16:1)  (cytosol)
   Genes: ERLG_RS09310
   MetaNetX MNXR69816

70. Phosphatidylserine decarboxylase (n-C16:1) (PSD161), EC 4.1.1.65
   H+ + phosphatidylserine (dihexadec-9-enoyl, n-C16:1) → CO2 + phosphatidylethanolamine (dihexadec-9enoyl, n-C16:1)  (cytosol)
   Genes: ERLG_RS08870
   MetaNetX MNXR84036

71. Lysophospholipase L1 (2-acylglycerophosphotidate, n-C16:1) (LPLIPAL1A161), EC 3.1.1.5
   1-hexadec-9-enoyl-sn-glycerol 3-phosphate + H2O → Glycerol 3-phosphate + H+ + Hexadecenoate (n-C16:1)  (cytosol)
   Genes: WP_000487668.1 or ERLG_RS01790
   MetaNetX MNXR80380

72. glycerol-3-phosphate acyltransferase (C18:0) (G3PAT180), EC 2.3.1.15
   Glycerol 3-phosphate + Octadecanoyl-ACP (n-C18:0ACP) → 1-octadecanoyl-sn-glycerol 3-phosphate + acyl carrier protein  (cytosol)
   Genes: (ERLG_RS03475 or WP_001272796.1) or (ERLG_RS18750 and ERLG_RS20155)
   MetaNetX MNXR82926

73. stearoyl-1-acylglycerol-3-phosphate O-acyltransferase (ACOAAGPAT180), EC 2.3.1.51
   1-octadecanoyl-sn-glycerol 3-phosphate + Stearoyl-CoA (n-C18:0CoA) → CoA + 1,2-dioctadecanoyl-sn-glycerol 3-phosphate  (cytosol)
   Genes: ERLG_RS18515 or WP_000965712.1
   MetaNetX MNXR94334

74. CDP-diacylglycerol synthetase (n-C18:0) (DASYN180), EC 2.7.7.41
   CTP + H+ + 1,2-dioctadecanoyl-sn-glycerol 3-phosphate → CDP-1,2-dioctadecanoylglycerol + Diphosphate  (cytosol)
   Genes: ERLG_RS06675 or ERLG_RS14905 or WP_000922441.1
   MetaNetX MNXR82154

75. CDP-Diacylglycerol pyrophostatase (n-C18:0) (CDAPPA180), EC 3.6.1.26
   CDP-1,2-dioctadecanoylglycerol + H2O → CMP + 2 H+ + 1,2-dioctadecanoyl-sn-glycerol 3-phosphate  (cytosol)
   Genes: ERLG_RS03000 or WP_000709001.1
   MetaNetX MNXR81886

76. Phosphatidylglycerol synthase (n-C18:0) (PGSA180), EC 2.7.8.5
   CDP-1,2-dioctadecanoylglycerol + Glycerol 3-phosphate → CMP + H+ + Phosphatidylglycerophosphate (dioctadecanoyl, n-C18:0)  (cytosol)
   Genes: ERLG_RS12750 or ERLG_RS14910 or WP_001160187.1
   MetaNetX MNXR69698

77. phosphatidylglycerol phosphate phosphatase (n-C18:0) (PGPP180), EC 3.1.3.27
   H2O + Phosphatidylglycerophosphate (dioctadecanoyl, n-C18:0) → Phosphatidylglycerol (dioctadecanoyl, n-C18:0) + phosphate  (cytosol)
   Genes: (ERLG_RS23175 or WP_000154049.1) or (ERLG_RS00870 or WP_001256553.1)
   MetaNetX MNXR69686

78. Phosphatidylserine syntase (n-C18:0) (PSSA180), EC 2.7.8.8
   CDP-1,2-dioctadecanoylglycerol + L-serine → CMP + H+ + phosphatidylserine (dioctadecanoyl, n-C18:0)  (cytosol)
   Genes: ERLG_RS09310
   MetaNetX MNXR69817

79. Phosphatidylserine decarboxylase (n-C18:0) (PSD180), EC 4.1.1.65
   H+ + phosphatidylserine (dioctadecanoyl, n-C18:0) → CO2 + phosphatidylethanolamine (dioctadecanoyl, n-C18:0)  (cytosol)
   Genes: ERLG_RS08870
   MetaNetX MNXR69806

80. 1-octadecanoyl-sn-glycerol 3-phosphate O-acyltransferase (n-C18:0) (AGPAT180), EC 2.3.1.51
   1-octadecanoyl-sn-glycerol 3-phosphate + Octadecanoyl-ACP (n-C18:0ACP) → acyl carrier protein + 1,2-dioctadecanoyl-sn-glycerol 3-phosphate  (cytosol)
   Genes: WP_000965712.1 or ERLG_RS18515
   MetaNetX MNXR81586

81. Lysophospholipase L1 (2-acylglycerophosphotidate, n-C18:0) (LPLIPAL1A180), EC 3.1.1.5
   1-octadecanoyl-sn-glycerol 3-phosphate + H2O → Glycerol 3-phosphate + H+ + octadecanoate (n-C18:0)  (cytosol)
   Genes: ERLG_RS01790 or WP_000487668.1
   MetaNetX MNXR69336

82. glycerol-3-phosphate acyltransferase (C18:1) (G3PAT181), EC 2.3.1.15
   Glycerol 3-phosphate + cis-octadec-11-enoyl-[acyl-carrier protein] (n-C18:1) → 1-octadec-11-enoyl-sn-glycerol 3-phosphate + acyl carrier protein  (cytosol)
   Genes: (WP_001272796.1 or ERLG_RS03475) or (ERLG_RS20155 and ERLG_RS18750)
   MetaNetX MNXR82928

83. 1-octadec-7-enoyl-sn-glycerol 3-phosphate O-acyltransferase (n-C18:1) (AGPAT181), EC 2.3.1.51
   1-octadec-11-enoyl-sn-glycerol 3-phosphate + cis-octadec-11-enoyl-[acyl-carrier protein] (n-C18:1) → acyl carrier protein + 1,2-dioctadec-11-enoyl-sn-glycerol 3-phosphate  (cytosol)
   Genes: WP_000965712.1 or ERLG_RS18515
   MetaNetX MNXR81588

84. CDP-diacylglycerol synthetase (n-C18:1) (DASYN181), EC 2.7.7.41
   CTP + H+ + 1,2-dioctadec-11-enoyl-sn-glycerol 3-phosphate → CDP-1,2-dioctadec-11-enoylglycerol + Diphosphate  (cytosol)
   Genes: ERLG_RS14905 or WP_000922441.1 or ERLG_RS06675
   MetaNetX MNXR68654

85. CDP-Diacylglycerol pyrophostatase (n-C18:1) (CDAPPA181), EC 3.6.1.26
   CDP-1,2-dioctadec-11-enoylglycerol + H2O → CMP + 2 H+ + 1,2-dioctadec-11-enoyl-sn-glycerol 3-phosphate  (cytosol)
   Genes: ERLG_RS03000 or WP_000709001.1
   MetaNetX MNXR68495

86. Phosphatidylglycerol synthase (n-C18:1) (PGSA181), EC 2.7.8.5
   CDP-1,2-dioctadec-11-enoylglycerol + Glycerol 3-phosphate → CMP + H+ + Phosphatidylglycerophosphate (dioctadec-11-enoyl, n-C18:1)  (cytosol)
   Genes: ERLG_RS12750 or ERLG_RS14910 or WP_001160187.1
   MetaNetX MNXR69699

87. phosphatidylglycerol phosphate phosphatase (n-C18:1) (PGPP181), EC 3.1.3.27
   H2O + Phosphatidylglycerophosphate (dioctadec-11-enoyl, n-C18:1) → Phosphatidylglycerol (dioctadec-11-enoyl, n-C18:1) + phosphate  (cytosol)
   Genes: (ERLG_RS23175 or WP_000154049.1) or (ERLG_RS00870 or WP_001256553.1)
   MetaNetX MNXR69687

88. Phosphatidylserine syntase (n-C18:1) (PSSA181), EC 2.7.8.8
   CDP-1,2-dioctadec-11-enoylglycerol + L-serine → CMP + H+ + phosphatidylserine (dioctadec-11-enoyl, n-C18:1)  (cytosol)
   Genes: ERLG_RS09310
   MetaNetX MNXR69818

89. Phosphatidylserine decarboxylase (n-C18:1) (PSD181), EC 4.1.1.65
   H+ + phosphatidylserine (dioctadec-11-enoyl, n-C18:1) → CO2 + phosphatidylethanolamine (dioctadec-11-enoyl, n-C18:1)  (cytosol)
   Genes: ERLG_RS08870
   MetaNetX MNXR69807

90. Lysophospholipase L1 (2-acylglycerophosphotidate, n-C18:1) (LPLIPAL1A181), EC 3.1.1.5
   1-octadec-11-enoyl-sn-glycerol 3-phosphate + H2O → Glycerol 3-phosphate + H+ + octadecenoate (n-C18:1)  (cytosol)
   Genes: ERLG_RS01790 or WP_000487668.1
   MetaNetX MNXR69337

91. anteisopentadecanoyl-glycerol-3-phosphate O-acyltransferase (G3PATAI15), EC 2.3.1.15
   fa4coa,Anteiso-C15:0 CoA Anteisopentadecanoyl-CoA + Glycerol 3-phosphate + H+ → 1-anteisopentadecanoyl-sn-glycerol 3-phosphate (12-methyl-tetradecanoyl, anteiso-C15) + CoA  (cytosol)
   Genes: (ERLG_RS03475 or WP_001272796.1) or (ERLG_RS20155 and ERLG_RS18750)
   MetaNetX MNXR28666

92. anteisopentadecanoyl-1-acylglycerol-3-phosphate O-acyltransferase (ACOAAGPATAI15), EC 2.3.1.51
   1-anteisopentadecanoyl-sn-glycerol 3-phosphate (12-methyl-tetradecanoyl, anteiso-C15) + fa4coa,Anteiso-C15:0 CoA Anteisopentadecanoyl-CoA → CoA + H+ + 1,2-dianteisopentadecanoyl-sn-glycerol 3-phosphate (12-methyl-tetradecanoyl, anteiso-C15)  (cytosol)
   Genes: ERLG_RS18515 or WP_000965712.1
   MetaNetX MNXR28675

93. anteisopentadecanoyl-phosphatidate cytidylyltransferase (DASYNAI15), EC 2.7.7.41
   CTP + H+ + 1,2-dianteisopentadecanoyl-sn-glycerol 3-phosphate (12-methyl-tetradecanoyl, anteiso-C15) → CDP-1,2-dianteisopentadecanoylglycerol (12-methyl-tetradecanoyl, anteiso-C15) + Diphosphate  (cytosol)
   Genes: ERLG_RS06675 or WP_000922441.1 or ERLG_RS14905
   MetaNetX MNXR80505

94. anteisopentadecanoyl-CDPdiacylglycerolsn-glycerol-3-phosphate 3-phosphatidyltransferase (PGSAAI15), EC 2.7.8.5
   CDP-1,2-dianteisopentadecanoylglycerol (12-methyl-tetradecanoyl, anteiso-C15) + Glycerol 3-phosphate → CMP + H+ + Phosphatidylglycerophosphate (12-methyl-tetradecanoyl, anteiso-C15)  (cytosol)
   Genes: ERLG_RS12750 or WP_001160187.1 or ERLG_RS14910
   MetaNetX MNXR28720

95. anteisopentadecanoyl-Phosphatidylglycerophosphate phosphohydrolase (PGPPAI15), EC 3.1.3.27
   H2O + Phosphatidylglycerophosphate (12-methyl-tetradecanoyl, anteiso-C15) → Phosphatidylglycerol (12-methyl-tetradecanoyl, anteiso-C15) + phosphate  (cytosol)
   Genes: (WP_000154049.1 or ERLG_RS23175) or (WP_001256553.1 or ERLG_RS00870)
   MetaNetX MNXR28726

96. anteisopentadecanoyl-CDPdiacylglycerol-serine O-phosphatidyltransferase (PSSAAI15), EC 2.7.8.8
   CDP-1,2-dianteisopentadecanoylglycerol (12-methyl-tetradecanoyl, anteiso-C15) + L-serine → CMP + H+ + Phosphatidylserine (12-methyl-tetradecanoyl, anteiso-C15)  (cytosol)
   Genes: ERLG_RS09310
   MetaNetX MNXR28687

97. anteisopentadecanoyl-phosphatidylserine decarboxylase (PSDAI15), EC 4.1.1.65
   H+ + Phosphatidylserine (12-methyl-tetradecanoyl, anteiso-C15) → CO2 + Phosphatidylethanolamine (12-methyl-tetradecanoyl, anteiso-C15)  (cytosol)
   Genes: ERLG_RS08870
   MetaNetX MNXR28693

98. anteisoheptadecanoyl-glycerol-3-phosphate O-acyltransferase (G3PATAI17), EC 2.3.1.15
   fa12coa,Anteiso-C17:0 CoA Anteisoheptadecanoyl-CoA + Glycerol 3-phosphate → 1-anteisoheptadecanoyl-sn-glycerol 3-phosphate (14-methyl-hexadecanoyl, anteiso-C17) + CoA  (cytosol)
   Genes: (WP_001272796.1 or ERLG_RS03475) or (ERLG_RS20155 and ERLG_RS18750)
   MetaNetX MNXR28663

99. anteisoheptadecanoyl-1-acylglycerol-3-phosphate O-acyltransferase (ACOAAGPATAI17), EC 2.3.1.51
   1-anteisoheptadecanoyl-sn-glycerol 3-phosphate (14-methyl-hexadecanoyl, anteiso-C17) + fa12coa,Anteiso-C17:0 CoA Anteisoheptadecanoyl-CoA → CoA + 1,2-dianteisoheptadecanoyl-sn-glycerol 3-phosphate (14-methyl-hexadecanoyl, anteiso-C17)  (cytosol)
   Genes: ERLG_RS18515 or WP_000965712.1
   MetaNetX MNXR28671

100. anteisoheptadecanoyl-phosphatidate cytidylyltransferase (DASYNAI17), EC 2.7.7.41
   CTP + H+ + 1,2-dianteisoheptadecanoyl-sn-glycerol 3-phosphate (14-methyl-hexadecanoyl, anteiso-C17) → CDP-1,2-dianteisoheptadecanoylglycerol (14-methyl-hexadecanoyl, anteiso-C17) + Diphosphate  (cytosol)
   Genes: ERLG_RS06675 or ERLG_RS14905 or WP_000922441.1
   MetaNetX MNXR80502

101. anteisoheptadecanoyl-CDPdiacylglycerolsn-glycerol-3-phosphate 3-phosphatidyltransferase (PGSAAI17), EC 2.7.8.5
   CDP-1,2-dianteisoheptadecanoylglycerol (14-methyl-hexadecanoyl, anteiso-C17) + Glycerol 3-phosphate → CMP + H+ + Phosphatidylglycerophosphate (14-methyl-hexadecanoyl, anteiso-C17)  (cytosol)
   Genes: ERLG_RS12750 or ERLG_RS14910 or WP_001160187.1
   MetaNetX MNXR28717

102. anteisoheptadecanoyl-Phosphatidylglycerophosphate phosphohydrolase (PGPPAI17), EC 3.1.3.27
   H2O + Phosphatidylglycerophosphate (14-methyl-hexadecanoyl, anteiso-C17) → Phosphatidylglycerol (14-methyl-hexadecanoyl, anteiso-C17) + phosphate  (cytosol)
   Genes: (ERLG_RS23175 or WP_000154049.1) or (ERLG_RS00870 or WP_001256553.1)
   MetaNetX MNXR28723

103. anteisoheptadecanoyl-CDPdiacylglycerol-serine O-phosphatidyltransferase (PSSAAI17), EC 2.7.8.8
   CDP-1,2-dianteisoheptadecanoylglycerol (14-methyl-hexadecanoyl, anteiso-C17) + L-serine → CMP + H+ + Phosphatidylserine (14-methyl-hexadecanoyl, anteiso-C17)  (cytosol)
   Genes: ERLG_RS09310
   MetaNetX MNXR28684